AGORA 1.03 Blautia wexlerae DSM 19850: Glycine, serine, alanine, and threonine metabolism
Organism: Blautia wexlerae DSM 19850
15 reactions and 24 genes.

1. aspartate kinase, irreversible (ASPKi)
   L-aspartate(1-) + ATP → 4-Phospho-L-aspartate + ADP  (cytosol)
   Genes: (g.207068.CDS.1294 or g.207068.CDS.3021) or g.207068.CDS.1052

2. aspartate-semialdehyde dehydrogenase (ASAD), EC 1.2.1.11
   L-Aspartate 4-semialdehyde + NADP+ + phosphate ⇌ 4-Phospho-L-aspartate + H+ + NADPH  (cytosol)
   Genes: g.207068.CDS.305 or g.207068.CDS.305

3. Choline sulfate sulfohydrolase (CHOLSH), EC 3.1.6.6
   Choline sulfate + H2O → Choline + H+ + sulfate  (cytosol)
   Genes: g.207068.CDS.1970

4. choline dehydrogenase (CHOLD), EC 1.1.1, 1.1.1.1
   Choline + NAD+ → betaine aldehyde + H+ + NADH  (cytosol)
   Genes: g.207068.CDS.916 or g.207068.CDS.2324 or g.207068.CDS.1559 or g.207068.CDS.2388 or g.207068.CDS.3033

5. glycine cleavage complex (GCCb), EC 2.1.2.10
   S-Aminomethyldihydrolipoylprotein + 5,6,7,8-Tetrahydrofolate → Dihydrolipolprotein + 5,10-Methylenetetrahydrofolate + Ammonium  (cytosol)
   Genes: g.207068.CDS.2257

6. Glycine Hydroxymethyltransferase, Reversible (GHMT2r), EC 2.1.2.1
   L-serine + 5,6,7,8-Tetrahydrofolate ⇌ Glycine + H2O + 5,10-Methylenetetrahydrofolate  (cytosol)
   Genes: g.207068.CDS.2802

7. homoserine dehydrogenase (NADH) (HSDx)
   L-homoserine + NAD+ ⇌ L-Aspartate 4-semialdehyde + H+ + NADH  (cytosol)
   Genes: (g.207068.CDS.66 or g.207068.CDS.1506) or (g.207068.CDS.66 or g.207068.CDS.1506)

8. homoserine dehydrogenase (NADPH) (HSDy), EC 1.1.1.3
   L-homoserine + NADP+ ⇌ L-Aspartate 4-semialdehyde + H+ + NADPH  (cytosol)
   Genes: (g.207068.CDS.66 or g.207068.CDS.1506) or (g.207068.CDS.66 or g.207068.CDS.1506)

9. homoserine kinase (HSK), EC 2.7.1.39
   ATP + L-homoserine → ADP + H+ + O-phosphonato-L-homoserine(2-)  (cytosol)
   Genes: g.207068.CDS.2808

10. Threonine Synthase (THRS), EC 4.2.3.1
   H2O + O-phosphonato-L-homoserine(2-) → phosphate + L-threonine  (cytosol)
   Genes: g.207068.CDS.2842

11. Threonine aldolase (THRAi)
   L-threonine → acetaldehyde + Glycine  (cytosol)
   Genes: g.207068.CDS.3507

12. L-threonine dehydrogenase (THRD), EC 1.1.1.103
   NAD+ + L-threonine → L-2-amino-3-oxobutanoic acid + H+ + NADH  (cytosol)
   Genes: g.207068.CDS.3350 or g.207068.CDS.3350

13. L-Threonine Deaminase (THRD_L), EC 4.3.1.19
   L-threonine → 2-Oxobutanoate + Ammonium  (cytosol)
   Genes: g.207068.CDS.47 or g.207068.CDS.4352

14. 3-Phospho-D-glycerateNAD+ 2-oxidoreductase (PGCDr)
   3-Phospho-D-glycerate + NAD+ ⇌ 3-phosphonatooxypyruvate(3-) + H+ + NADH  (cytosol)
   Genes: g.207068.CDS.4166 or g.207068.CDS.395 or g.207068.CDS.1761

15. Phosphoserine Transaminase (PSERT), EC 2.6.1.52
   3-phosphonatooxypyruvate(3-) + L-glutamate(1-) → 2-Oxoglutarate + O-Phospho-L-serine  (cytosol)
   Genes: g.207068.CDS.11